Path2Models BMID000000140540: Fructose and mannose metabolism
Organism: Alkalilimnicola ehrlichei (strain MLHE-1)
13 reactions and 15 genes.
The model assigns no subsystems; reactions are grouped by the KEGG pathway of their KEGG reaction, so a group may be only a fragment of its pathway. Arrows are two-way because the pipeline did not curate directions.

- D-fructofuranose 1,6-bisphosphate(4-) <=> D-glyceraldehyde 3-phosphate + glycerone phosphate in the intracellular. D-fructose-1,6-bisphosphate D-glyceraldehyde-3-phosphate-lyase (glycerone-phosphate-forming) (EC 4.1.2.13), encoded by Mlg_2089 or Mlg_2844 or MetaCyc_GHAX_2136_MONOMER or MetaCyc_GHAX_2900_MONOMER. KEGG R01068, R01070.
- glycerone phosphate <=> D-glyceraldehyde 3-phosphate in the intracellular. D-glyceraldehyde-3-phosphate aldose-ketose-isomerase (EC 5.3.1.1), encoded by Mlg_1972 or MetaCyc_GHAX_2019_MONOMER. KEGG R01015.
- D-glyceraldehyde + glycerone phosphate <=> D-fructofuranose 1-phosphate(2-) in the intracellular. D-Fructose 1-phosphate D-glyceraldehyde-3-phosphate-lyase (EC 4.1.2.13), encoded by Mlg_2089 or Mlg_2844 or MetaCyc_GHAX_2136_MONOMER or MetaCyc_GHAX_2900_MONOMER. KEGG R02568.
- (S)-lactaldehyde + glycerone phosphate <=> L-fuculose 1-phosphate(2-) in the intracellular. L-Fuculose-1-phosphate lactaldehyde-lyase (EC 4.1.2.17), encoded by Mlg_2778 or MetaCyc_GHAX_2834_MONOMER. KEGG R02262.
- H2O + D-fructofuranose 1,6-bisphosphate(4-) <=> beta-D-fructofuranose 6-phosphate(2-) + phosphate in the intracellular. D-Fructose-1,6-bisphosphate 1-phosphohydrolase (EC 3.1.3.11), encoded by Mlg_2636 or MetaCyc_GHAX_2689_MONOMER. KEGG R00762, R04780.
- beta-D-fructofuranose 6-phosphate(2-) <=> D-mannopyranose 6-phosphate(2-) in the intracellular. D-mannose-6-phosphate aldose-ketose-isomerase (EC 5.3.1.8), encoded by Mlg_0100. KEGG R00772, R01819.
- alpha-D-mannose 1-phosphate(2-) <=> D-mannopyranose 6-phosphate(2-) in the intracellular. D-mannose 6-phosphate 1,6-phosphomutase (EC 5.4.2.8), encoded by Mlg_2845 or MetaCyc_GHAX_2901_MONOMER. KEGG R01818.
- H(+) + D-fructofuranose 1,6-bisphosphate(4-) + ADP <=> ATP + beta-D-fructofuranose 6-phosphate(2-) in the intracellular. ATP:D-fructose-6-phosphate 1-phosphotransferase (EC 2.7.1.11), encoded by Mlg_2636. KEGG R00756, R04779.
- H(+) + D-fructofuranose 1,6-bisphosphate(4-) + phosphate <=> diphosphate(3-) + beta-D-fructofuranose 6-phosphate(2-) in the intracellular. diphosphate:D-fructose-6-phosphate 1-phosphotransferase (EC 2.7.1.90), encoded by Mlg_2636. KEGG R00764, R02073.
- H(+) + GTP + alpha-D-mannose 1-phosphate(2-) <=> diphosphate(3-) + GDP-alpha-D-mannose in the intracellular. GTP:alpha-D-mannose-1-phosphate guanylyltransferase (EC 2.7.7.13), encoded by Mlg_0100. KEGG R00885.
- H(+) + GDP-alpha-D-mannose + phosphate <=> H(+) + GDP(2-) + alpha-D-mannose 1-phosphate(2-) in the intracellular. GDP:D-mannose-1-phosphate guanylyltransferase (EC 2.7.7.22), encoded by Mlg_0100 or MetaCyc_GHAX_101_MONOMER. KEGG R00883.
- H2O + 2 NAD(+) + GDP-alpha-D-mannose <=> 3 H(+) + 2 NADH(2-) + GDP-D-mannuronate in the intracellular. GDP-D-mannose:NAD+ 6-oxidoreductase (EC 1.1.1.132), encoded by MetaCyc_GHAX_824_MONOMER. KEGG R00880.
- L-rhamnofuranose <=> L-rhamnopyranose in the intracellular. R02438, no gene assigned. KEGG R02438.

Genes: Mlg_2089, Mlg_2844, MetaCyc_GHAX_2136_MONOMER, MetaCyc_GHAX_2900_MONOMER, Mlg_1972, MetaCyc_GHAX_2019_MONOMER, Mlg_2636, MetaCyc_GHAX_2689_MONOMER, Mlg_0100, Mlg_2845, MetaCyc_GHAX_2901_MONOMER, Mlg_2778, MetaCyc_GHAX_2834_MONOMER, MetaCyc_GHAX_101_MONOMER, MetaCyc_GHAX_824_MONOMER